One subsystem of metaCycRxns (SysBioChalmers/RAVEN), a genome-scale metabolic model of an organism or community that the file does not name: 6 reactions.

reaction | equation | compartment | EC | gene rule | PMID
Carbon-dioxide:L-glutamine amido-ligase (ADP-forming, | 2 ATP + L-Glutamine + H2CO3 + H2O => 2 ADP + Carbamoylphosphate + L-Glutamate + 2 H+ + Phosphate | several | 6.3.5.5 | - | -
Carbamoyl-phosphate:L-aspartate carbamoyltransferase | Carbamoylphosphate + L-Aspartate <=> N-Carbamoyl-L-aspartate + H+ + Phosphate | several | 2.1.3.2 | - | -
(S)-Dihydroorotate amidohydrolase | S-Dihydroorotate + H2O <=> N-Carbamoyl-L-aspartate + H+ | several | 3.5.2.3 | - | -
Orotidine-5'-phosphate carboxy-lyase | Orotidylic acid + H+ => CO2 + UMP | several | 4.1.1.23 | - | -
(S)-Dihydroorotate:(acceptor) oxidoreductase | S-Dihydroorotate + NAD => NADH + Orotate + H+ | several | 1.3.1.14 | - | -
Orotidine-5'-phosphate:pyrophosphate phosphoribosyltransferase | Orotidylic acid + PPi <=> Orotate + PRPP | several | 2.4.2.10 | - | -

Subsystem: UMP biosynthesis III